One subsystem of AGORA2 Ruminococcaceae nov ERR1022409, a genome-scale metabolic model of Ruminococcaceae nov ERR1022409, version 2.01: 12 reactions and 13 genes.

1. ATP phosphoribosyltransferase, EC 2.4.2.17
   ATP + 5-Phospho-alpha-D-ribose 1-diphosphate => Diphosphate + 1-(5-Phosphoribosyl)-ATP  (cytosol)
   Genes: ERR1022409.contigs.RAST.CDS.444 or (ERR1022409.contigs.RAST.CDS.443 and unknown gene)
   MetaNetX MNXR68424

2. phosphoribosyl-ATP pyrophosphatase, EC 3.6.1.31
   H2O + 1-(5-Phosphoribosyl)-ATP => H+ + Diphosphate + 1-(5-Phosphoribosyl)-AMP  (cytosol)
   Genes: (ERR1022409.contigs.RAST.CDS.452 or ERR1022409.contigs.RAST.CDS.453) and (ERR1022409.contigs.RAST.CDS.452 or ERR1022409.contigs.RAST.CDS.453)
   MetaNetX MNXR4426

3. phosphoribosyl-AMP cyclohydrolase, EC 3.5.4.19
   H2O + 1-(5-Phosphoribosyl)-AMP => 1-(5-Phosphoribosyl)-5-[(5-phosphoribosylamino)methylideneamino]imidazole-4-carboxamide  (cytosol)
   Genes: (ERR1022409.contigs.RAST.CDS.452 or ERR1022409.contigs.RAST.CDS.453) and (ERR1022409.contigs.RAST.CDS.453 or ERR1022409.contigs.RAST.CDS.452)
   MetaNetX MNXR4424

4. 1-(5-phosphoribosyl)-5-[(5-phosphoribosylamino)methylideneamino)imidazole-4-carboxamide isomerase, EC 5.3.1.16
   1-(5-Phosphoribosyl)-5-[(5-phosphoribosylamino)methylideneamino]imidazole-4-carboxamide <=> 5-[(5-phospho-1-deoxyribulos-1-ylamino)methylideneamino]-1-(5-phosphoribosyl)imidazole-4-carboxamide  (cytosol)
   Genes: ERR1022409.contigs.RAST.CDS.449
   MetaNetX MNXR4439

5. Imidazole-glycerol-3-phosphate synthase, EC 2.4.2.-
   L-glutamine + 5-[(5-phospho-1-deoxyribulos-1-ylamino)methylideneamino]-1-(5-phosphoribosyl)imidazole-4-carboxamide => 5-Amino-1-(5-Phospho-D-ribosyl)imidazole-4-carboxamide + D-erythro-1-(Imidazol-4-yl)glycerol 3-phosphate + L-glutamate + H+  (cytosol)
   Genes: ERR1022409.contigs.RAST.CDS.447 and ERR1022409.contigs.RAST.CDS.451
   MetaNetX MNXR31741

6. imidazoleglycerol-phosphate dehydratase, EC 4.2.1.19
   D-erythro-1-(Imidazol-4-yl)glycerol 3-phosphate => H2O + 3-(Imidazol-4-yl)-2-oxopropyl phosphate  (cytosol)
   Genes: ERR1022409.contigs.RAST.CDS.446
   MetaNetX MNXR3090

7. Histidinol-phosphate aminotransferase (EC 2.6.1.9)
   2-Oxoglutarate + L-Histidinol phosphate <=> L-glutamate + 3-(Imidazol-4-yl)-2-oxopropyl phosphate  (cytosol)
   Genes: ERR1022409.contigs.RAST.CDS.2629 and unknown gene
   MetaNetX MNXR31722

8. histidinol-phosphatase, EC 3.1.3.15
   H2O + L-Histidinol phosphate => L-Histidinol + phosphate  (cytosol)
   Genes: ERR1022409.contigs.RAST.CDS.304
   MetaNetX MNXR2969

9. L-histidinol:NAD+ oxidoreductase
   L-Histidinol + NAD+ <=> H+ + L-Histidinal + NADH  (cytosol)
   Genes: ERR1022409.contigs.RAST.CDS.445
   MetaNetX MNXR58251

10. L-histidinal:NAD+ oxidoreductase
   H2O + L-Histidinal + NAD+ => 2 H+ + L-histidine + NADH  (cytosol)
   Genes: ERR1022409.contigs.RAST.CDS.445
   MetaNetX MNXR59227

11. Imidazole Acetaldeyde Dehydrogenase, EC 1.2.1.3
   H2O + imidazole-4-acetaldehyde + NAD+ => 2 H+ + imidazol-4-ylacetate + NADH  (cytosol)
   Genes: ERR1022409.contigs.RAST.CDS.2487
   Rhea 31062; KEGG R04065; MetaNetX MNXR95745

12. iad[c] amidohydrolase, EC 3.5.1.4
   H2O + Indole-3-acetamide => indole-3-acetate + Ammonium  (cytosol)
   Genes: ERR1022409.contigs.RAST.CDS.1302
   MetaNetX MNXR81679

Genes: ERR1022409.contigs.RAST.CDS.444, ERR1022409.contigs.RAST.CDS.443, ERR1022409.contigs.RAST.CDS.445, ERR1022409.contigs.RAST.CDS.304, ERR1022409.contigs.RAST.CDS.2629, ERR1022409.contigs.RAST.CDS.447, ERR1022409.contigs.RAST.CDS.451, ERR1022409.contigs.RAST.CDS.446, ERR1022409.contigs.RAST.CDS.2487, ERR1022409.contigs.RAST.CDS.1302, ERR1022409.contigs.RAST.CDS.452, ERR1022409.contigs.RAST.CDS.453, ERR1022409.contigs.RAST.CDS.449

Subsystem: Histidine metabolism